One subsystem of AGORA2 Staphylococcus aureus M0367, a genome-scale metabolic model of Staphylococcus aureus M0367, version 2.01: 6 reactions and 6 genes.

1. D-Fructose 1-Phosphate D-Glyceraldehyde-3-Phosphate-Lyase, EC 4.1.2.13
   D-Fructose 1-phosphate <-> Dihydroxyacetone phosphate + D-Glyceraldehyde  (cytosol)
   Genes: UI1_RS05415

2. Hexokinase (D-Mannose:ATP), EC 2.7.1.1, 2.7.1.7
   ATP + D-Mannose -> ADP + proton + D-Mannose 6-phosphate  (cytosol)

3. Mannose-6-Phosphate Isomerase, EC 5.3.1.8
   D-Mannose 6-phosphate <-> D-Fructose 6-phosphate  (cytosol)
   Genes: UI1_RS07950 or UI1_RS05505

4. mannitol-1-phosphate 5-dehydrogenase, EC 1.1.1.17
   D-Mannitol 1-phosphate + Nicotinamide adenine dinucleotide <-> D-Fructose 6-phosphate + proton + Nicotinamide adenine dinucleotide - reduced  (cytosol)
   Genes: UI1_RS05560

5. Phosphomannomutase, EC 5.4.2.8
   D-Mannose 1-phosphate <-> D-Mannose 6-phosphate  (cytosol)
   Genes: UI1_RS07200

6. Hexokinase (D-Fructose:ATP), EC 2.7.1.1, 2.7.1.4
   ATP + D-Fructose -> ADP + D-Fructose 6-phosphate + proton  (cytosol)
   Genes: UI1_RS04980

Subsystem: Fructose and mannose metabolism